GCF_020709285.1 (pascalaldo/bigg_models_data): Valine, leucine, and isoleucine metabolism
Organism: an organism or community that the file does not name
17 reactions and 15 genes.
The model file names no subsystems; reactions are grouped by the subsystem or pathway that their identifiers have in BiGG, VMH, KEGG or MetaCyc, so a group may be only a fragment of its pathway.

reaction | equation | compartment | EC | gene rule | PMID
DHAD1: Dihydroxy-acid dehydratase (2,3-dihydroxy-3-methylbutanoate) | (R)-2,3-Dihydroxy-3-methylbutanoate -> 3-Methyl-2-oxobutanoate + H2O | cytosol | 4.2.1.9 | CLOINNGCF_020709285_11430 | -
IPPS: 2-isopropylmalate synthase | 3-Methyl-2-oxobutanoate + Acetyl-CoA + H2O -> 3-Carboxy-3-hydroxy-4-methylpentanoate + CoA + H+ | cytosol | 2.3.3.13 | CLOINNGCF_020709285_13890 | -
IPPMIb: 2-isopropylmalate hydratase | 2-Isopropylmaleate + H2O <-> 3-Carboxy-3-hydroxy-4-methylpentanoate | cytosol | 4.2.1.33 | CLOINNGCF_020709285_13880 and CLOINNGCF_020709285_13885 | -
VALTA: Valine transaminase | 2-Oxoglutarate + L-Valine <-> 3-Methyl-2-oxobutanoate + L-Glutamate | cytosol | 2.6.1.42, 2.6.1.6 | CLOINNGCF_020709285_07585 | -
VPAMTr: Valine-pyruvate aminotransferase | 3-Methyl-2-oxobutanoate + L-Alanine <-> Pyruvate + L-Valine | cytosol | 2.6.1.66 | CLOINNGCF_020709285_11490 | -
ACHBS: 2-aceto-2-hydroxybutanoate synthase | 2-Oxobutanoate + H+ + Pyruvate -> (S)-2-Aceto-2-hydroxybutanoate + CO2 | cytosol | 2.2.1.6 | CLOINNGCF_020709285_11415 or CLOINNGCF_020709285_16580 or CLOINNGCF_020709285_16585 or (CLOINNGCF_020709285_11415 and CLOINNGCF_020709285_16580) or (CLOINNGCF_020709285_16580 and CLOINNGCF_020709285_16585) | -
KARA2: Ketol-acid reductoisomerase (2-Acetolactate) | (S)-2-Aceto-2-hydroxybutanoate + H+ + NADPH <-> (R)-2,3-Dihydroxy-3-methylpentanoate + NADP+ | cytosol | 1.1.1.86 | CLOINNGCF_020709285_11425 | -
DHAD2: Dihydroxy-acid dehydratase (2,3-dihydroxy-3-methylpentanoate) | (R)-2,3-Dihydroxy-3-methylpentanoate -> (S)-3-Methyl-2-oxopentanoate + H2O | cytosol | 4.2.1.9 | CLOINNGCF_020709285_11430 | -
ILETA: Isoleucine transaminase | 2-Oxoglutarate + L-Isoleucine <-> (S)-3-Methyl-2-oxopentanoate + L-Glutamate | cytosol | 2.6.1.42 | CLOINNGCF_020709285_07585 | -
LEUTA: Leucine transaminase | 2-Oxoglutarate + L-Leucine <-> 4-Methyl-2-oxopentanoate + L-Glutamate | cytosol | 2.6.1.42, 2.6.1.6, 2.6.1.67 | CLOINNGCF_020709285_07585 | -
ACLS: Acetolactate synthase | H+ + 2 Pyruvate -> (S)-2-Acetolactate + CO2 | cytosol | 2.2.1.6 | CLOINNGCF_020709285_11415 or CLOINNGCF_020709285_16580 or CLOINNGCF_020709285_16585 or (CLOINNGCF_020709285_16580 and CLOINNGCF_020709285_16585) | -
KARA1: Ketol-acid reductoisomerase (2,3-dihydroxy-3-methylbutanoate) | (R)-2,3-Dihydroxy-3-methylbutanoate + NADP+ <-> (S)-2-Acetolactate + H+ + NADPH | cytosol | 1.1.1.383, 1.1.1.86 | CLOINNGCF_020709285_11425 | -
IPMD: 3-isopropylmalate dehydrogenase | 3-Carboxy-2-hydroxy-4-methylpentanoate + NAD+ -> 3-Carboxy-4-methyl-2-oxopentanoate + H+ + NADH | cytosol | 1.1.1.85 | CLOINNGCF_020709285_08920 or CLOINNGCF_020709285_13875 | -
OMCDC: 2-Oxo-4-methyl-3-carboxypentanoate decarboxylation | 3-Carboxy-4-methyl-2-oxopentanoate + H+ -> 4-Methyl-2-oxopentanoate + CO2 | cytosol | 1.1.1.85 | CLOINNGCF_020709285_08920 or CLOINNGCF_020709285_13875 (can also be spontaneous) | -
IPPMIa: 3-isopropylmalate dehydratase | 3-Carboxy-2-hydroxy-4-methylpentanoate <-> 2-Isopropylmaleate + H2O | cytosol | 4.2.1.33 | CLOINNGCF_020709285_13880 and CLOINNGCF_020709285_13885 | -
MB2CFO | FAD + 2-methylbutanoyl-CoA -> Trans-2-Methylbut-2-enoyl-CoA + FADH2 + 4 H+ | cytosol | - | CLOINNGCF_020709285_21455 | -
THRD_L: L-threonine deaminase | L-Threonine -> 2-Oxobutanoate + Ammonium | cytosol | 4.3.1.19 | CLOINNGCF_020709285_11410 or CLOINNGCF_020709285_19210 | -

Genes: CLOINNGCF_020709285_11415, CLOINNGCF_020709285_16580, CLOINNGCF_020709285_16585, CLOINNGCF_020709285_11430, CLOINNGCF_020709285_07585, CLOINNGCF_020709285_08920, CLOINNGCF_020709285_13875, CLOINNGCF_020709285_13880, CLOINNGCF_020709285_13885, CLOINNGCF_020709285_13890, CLOINNGCF_020709285_11425, CLOINNGCF_020709285_21455, CLOINNGCF_020709285_11410, CLOINNGCF_020709285_19210, CLOINNGCF_020709285_11490